Organism: Homo sapiens

Reactions catalysed
PS(18:4(6Z,9Z,12Z,15Z)/18:3(6Z,9Z,12Z)) => PE(18:4(6Z,9Z,12Z,15Z)/18:3(6Z,9Z,12Z)) + Carbon dioxide
PS(18:4(6Z,9Z,12Z,15Z)/18:3(9Z,12Z,15Z)) => PE(18:4(6Z,9Z,12Z,15Z)/18:3(9Z,12Z,15Z)) + Carbon dioxide
PS(18:4(6Z,9Z,12Z,15Z)/18:4(6Z,9Z,12Z,15Z)) => PE(18:4(6Z,9Z,12Z,15Z)/18:4(6Z,9Z,12Z,15Z)) + Carbon dioxide
PS(18:4(6Z,9Z,12Z,15Z)/20:0) => PE(18:4(6Z,9Z,12Z,15Z)/20:0) + Carbon dioxide
PS(18:4(6Z,9Z,12Z,15Z)/20:1(11Z)) => PE(18:4(6Z,9Z,12Z,15Z)/20:1(11Z)) + Carbon dioxide
PS(18:4(6Z,9Z,12Z,15Z)/20:2(11Z,14Z)) => PE(18:4(6Z,9Z,12Z,15Z)/20:2(11Z,14Z)) + Carbon dioxide
PS(18:4(6Z,9Z,12Z,15Z)/20:3(5Z,8Z,11Z)) => PE(18:4(6Z,9Z,12Z,15Z)/20:3(5Z,8Z,11Z)) + Carbon dioxide
PS(18:4(6Z,9Z,12Z,15Z)/20:3(8Z,11Z,14Z)) => PE(18:4(6Z,9Z,12Z,15Z)/20:3(8Z,11Z,14Z)) + Carbon dioxide
PS(18:4(6Z,9Z,12Z,15Z)/20:4(5Z,8Z,11Z,14Z)) => PE(18:4(6Z,9Z,12Z,15Z)/20:4(5Z,8Z,11Z,14Z)) + Carbon dioxide
PS(18:4(6Z,9Z,12Z,15Z)/20:4(8Z,11Z,14Z,17Z)) => PE(18:4(6Z,9Z,12Z,15Z)/20:4(8Z,11Z,14Z,17Z)) + Carbon dioxide
PS(18:4(6Z,9Z,12Z,15Z)/20:5(5Z,8Z,11Z,14Z,17Z)) => PE(18:4(6Z,9Z,12Z,15Z)/20:5(5Z,8Z,11Z,14Z,17Z)) + Carbon dioxide
PS(18:4(6Z,9Z,12Z,15Z)/22:0) => PE(18:4(6Z,9Z,12Z,15Z)/22:0) + Carbon dioxide
PS(18:4(6Z,9Z,12Z,15Z)/22:1(13Z)) => PE(18:4(6Z,9Z,12Z,15Z)/22:1(13Z)) + Carbon dioxide
PS(18:4(6Z,9Z,12Z,15Z)/22:2(13Z,16Z)) => PE(18:4(6Z,9Z,12Z,15Z)/22:2(13Z,16Z)) + Carbon dioxide
PS(18:4(6Z,9Z,12Z,15Z)/22:4(7Z,10Z,13Z,16Z)) => PE(18:4(6Z,9Z,12Z,15Z)/22:4(7Z,10Z,13Z,16Z)) + Carbon dioxide
PS(18:4(6Z,9Z,12Z,15Z)/22:5(4Z,7Z,10Z,13Z,16Z)) => PE(18:4(6Z,9Z,12Z,15Z)/22:5(4Z,7Z,10Z,13Z,16Z)) + Carbon dioxide
PS(18:4(6Z,9Z,12Z,15Z)/22:5(7Z,10Z,13Z,16Z,19Z)) => PE(18:4(6Z,9Z,12Z,15Z)/22:5(7Z,10Z,13Z,16Z,19Z)) + Carbon dioxide
PS(18:4(6Z,9Z,12Z,15Z)/22:6(4Z,7Z,10Z,13Z,16Z,19Z)) => PE(18:4(6Z,9Z,12Z,15Z)/22:6(4Z,7Z,10Z,13Z,16Z,19Z)) + Carbon dioxide
PS(18:4(6Z,9Z,12Z,15Z)/24:0) => PE(18:4(6Z,9Z,12Z,15Z)/24:0) + Carbon dioxide
PS(18:4(6Z,9Z,12Z,15Z)/24:1(15Z)) => PE(18:4(6Z,9Z,12Z,15Z)/24:1(15Z)) + Carbon dioxide
PS(20:0/14:0) => PE(20:0/14:0) + Carbon dioxide
PS(20:0/14:1(9Z)) => PE(20:0/14:1(9Z)) + Carbon dioxide
PS(20:0/15:0) => PE(20:0/15:0) + Carbon dioxide
PS(20:0/16:0) => PE(20:0/16:0) + Carbon dioxide
PS(20:0/16:1(9Z)) => PE(20:0/16:1(9Z)) + Carbon dioxide
PS(20:0/18:0) => PE(20:0/18:0) + Carbon dioxide
PS(20:0/18:1(11Z)) => PE(20:0/18:1(11Z)) + Carbon dioxide
PS(20:0/18:1(9Z)) => PE(20:0/18:1(9Z)) + Carbon dioxide
PS(20:0/18:2(9Z,12Z)) => PE(20:0/18:2(9Z,12Z)) + Carbon dioxide
PS(20:0/18:3(6Z,9Z,12Z)) => PE(20:0/18:3(6Z,9Z,12Z)) + Carbon dioxide
PS(20:0/18:3(9Z,12Z,15Z)) => PE(20:0/18:3(9Z,12Z,15Z)) + Carbon dioxide
PS(20:0/18:4(6Z,9Z,12Z,15Z)) => PE(20:0/18:4(6Z,9Z,12Z,15Z)) + Carbon dioxide
PS(20:0/20:0) => PE(20:0/20:0) + Carbon dioxide
PS(20:0/20:1(11Z)) => PE(20:0/20:1(11Z)) + Carbon dioxide
PS(20:0/20:2(11Z,14Z)) => PE(20:0/20:2(11Z,14Z)) + Carbon dioxide
PS(20:0/20:3(5Z,8Z,11Z)) => PE(20:0/20:3(5Z,8Z,11Z)) + Carbon dioxide
PS(20:0/20:3(8Z,11Z,14Z)) => PE(20:0/20:3(8Z,11Z,14Z)) + Carbon dioxide
PS(20:0/20:4(5Z,8Z,11Z,14Z)) => PE(20:0/20:4(5Z,8Z,11Z,14Z)) + Carbon dioxide
PS(20:0/20:4(8Z,11Z,14Z,17Z)) => PE(20:0/20:4(8Z,11Z,14Z,17Z)) + Carbon dioxide
PS(20:0/20:5(5Z,8Z,11Z,14Z,17Z)) => PE(20:0/20:5(5Z,8Z,11Z,14Z,17Z)) + Carbon dioxide
PS(20:0/22:0) => PE(20:0/22:0) + Carbon dioxide
PS(20:0/22:1(13Z)) => PE(20:0/22:1(13Z)) + Carbon dioxide
PS(20:0/22:2(13Z,16Z)) => PE(20:0/22:2(13Z,16Z)) + Carbon dioxide
PS(20:0/22:4(7Z,10Z,13Z,16Z)) => PE(20:0/22:4(7Z,10Z,13Z,16Z)) + Carbon dioxide
PS(20:0/22:5(4Z,7Z,10Z,13Z,16Z)) => PE(20:0/22:5(4Z,7Z,10Z,13Z,16Z)) + Carbon dioxide
PS(20:0/22:5(7Z,10Z,13Z,16Z,19Z)) => PE(20:0/22:5(7Z,10Z,13Z,16Z,19Z)) + Carbon dioxide
PS(20:0/22:6(4Z,7Z,10Z,13Z,16Z,19Z)) => PE(20:0/22:6(4Z,7Z,10Z,13Z,16Z,19Z)) + Carbon dioxide
PS(20:0/24:0) => PE(20:0/24:0) + Carbon dioxide
PS(20:0/24:1(15Z)) => PE(20:0/24:1(15Z)) + Carbon dioxide
PS(20:1(11Z)/14:0) => PE(20:1(11Z)/14:0) + Carbon dioxide
PS(20:1(11Z)/14:1(9Z)) => PE(20:1(11Z)/14:1(9Z)) + Carbon dioxide
PS(20:1(11Z)/15:0) => PE(20:1(11Z)/15:0) + Carbon dioxide
PS(20:1(11Z)/16:0) => PE(20:1(11Z)/16:0) + Carbon dioxide
PS(20:1(11Z)/16:1(9Z)) => PE(20:1(11Z)/16:1(9Z)) + Carbon dioxide
PS(20:1(11Z)/18:0) => PE(20:1(11Z)/18:0) + Carbon dioxide
PS(20:1(11Z)/18:1(11Z)) => PE(20:1(11Z)/18:1(11Z)) + Carbon dioxide
PS(20:1(11Z)/18:1(9Z)) => PE(20:1(11Z)/18:1(9Z)) + Carbon dioxide
PS(20:1(11Z)/18:2(9Z,12Z)) => PE(20:1(11Z)/18:2(9Z,12Z)) + Carbon dioxide
PS(20:1(11Z)/18:3(6Z,9Z,12Z)) => PE(20:1(11Z)/18:3(6Z,9Z,12Z)) + Carbon dioxide
PS(20:1(11Z)/18:3(9Z,12Z,15Z)) => PE(20:1(11Z)/18:3(9Z,12Z,15Z)) + Carbon dioxide
PS(20:1(11Z)/18:4(6Z,9Z,12Z,15Z)) => PE(20:1(11Z)/18:4(6Z,9Z,12Z,15Z)) + Carbon dioxide
PS(20:1(11Z)/20:0) => PE(20:1(11Z)/20:0) + Carbon dioxide
PS(20:1(11Z)/20:1(11Z)) => PE(20:1(11Z)/20:1(11Z)) + Carbon dioxide
PS(20:1(11Z)/20:2(11Z,14Z)) => PE(20:1(11Z)/20:2(11Z,14Z)) + Carbon dioxide
PS(20:1(11Z)/20:3(5Z,8Z,11Z)) => PE(20:1(11Z)/20:3(5Z,8Z,11Z)) + Carbon dioxide
PS(20:1(11Z)/20:3(8Z,11Z,14Z)) => PE(20:1(11Z)/20:3(8Z,11Z,14Z)) + Carbon dioxide
PS(20:1(11Z)/20:4(5Z,8Z,11Z,14Z)) => PE(20:1(11Z)/20:4(5Z,8Z,11Z,14Z)) + Carbon dioxide
PS(20:1(11Z)/20:4(8Z,11Z,14Z,17Z)) => PE(20:1(11Z)/20:4(8Z,11Z,14Z,17Z)) + Carbon dioxide
PS(20:1(11Z)/20:5(5Z,8Z,11Z,14Z,17Z)) => PE(20:1(11Z)/20:5(5Z,8Z,11Z,14Z,17Z)) + Carbon dioxide
PS(20:1(11Z)/22:0) => PE(20:1(11Z)/22:0) + Carbon dioxide
PS(20:1(11Z)/22:1(13Z)) => PE(20:1(11Z)/22:1(13Z)) + Carbon dioxide
PS(20:1(11Z)/22:2(13Z,16Z)) => PE(20:1(11Z)/22:2(13Z,16Z)) + Carbon dioxide
PS(20:1(11Z)/22:4(7Z,10Z,13Z,16Z)) => PE(20:1(11Z)/22:4(7Z,10Z,13Z,16Z)) + Carbon dioxide
PS(20:1(11Z)/22:5(4Z,7Z,10Z,13Z,16Z)) => PE(20:1(11Z)/22:5(4Z,7Z,10Z,13Z,16Z)) + Carbon dioxide
PS(20:1(11Z)/22:5(7Z,10Z,13Z,16Z,19Z)) => PE(20:1(11Z)/22:5(7Z,10Z,13Z,16Z,19Z)) + Carbon dioxide
PS(20:1(11Z)/22:6(4Z,7Z,10Z,13Z,16Z,19Z)) => PE(20:1(11Z)/22:6(4Z,7Z,10Z,13Z,16Z,19Z)) + Carbon dioxide
PS(20:1(11Z)/24:0) => PE(20:1(11Z)/24:0) + Carbon dioxide
PS(20:1(11Z)/24:1(15Z)) => PE(20:1(11Z)/24:1(15Z)) + Carbon dioxide
PS(20:2(11Z,14Z)/14:0) => PE(20:2(11Z,14Z)/14:0) + Carbon dioxide
PS(20:2(11Z,14Z)/14:1(9Z)) => PE(20:2(11Z,14Z)/14:1(9Z)) + Carbon dioxide
PS(20:2(11Z,14Z)/15:0) => PE(20:2(11Z,14Z)/15:0) + Carbon dioxide
PS(20:2(11Z,14Z)/16:0) => PE(20:2(11Z,14Z)/16:0) + Carbon dioxide
PS(20:2(11Z,14Z)/16:1(9Z)) => PE(20:2(11Z,14Z)/16:1(9Z)) + Carbon dioxide
PS(20:2(11Z,14Z)/18:0) => PE(20:2(11Z,14Z)/18:0) + Carbon dioxide
PS(20:2(11Z,14Z)/18:1(11Z)) => PE(20:2(11Z,14Z)/18:1(11Z)) + Carbon dioxide
PS(20:2(11Z,14Z)/18:1(9Z)) => PE(20:2(11Z,14Z)/18:1(9Z)) + Carbon dioxide
PS(20:2(11Z,14Z)/18:2(9Z,12Z)) => PE(20:2(11Z,14Z)/18:2(9Z,12Z)) + Carbon dioxide
PS(20:2(11Z,14Z)/18:3(6Z,9Z,12Z)) => PE(20:2(11Z,14Z)/18:3(6Z,9Z,12Z)) + Carbon dioxide
PS(20:2(11Z,14Z)/18:3(9Z,12Z,15Z)) => PE(20:2(11Z,14Z)/18:3(9Z,12Z,15Z)) + Carbon dioxide
PS(20:2(11Z,14Z)/18:4(6Z,9Z,12Z,15Z)) => PE(20:2(11Z,14Z)/18:4(6Z,9Z,12Z,15Z)) + Carbon dioxide
PS(20:2(11Z,14Z)/20:0) => PE(20:2(11Z,14Z)/20:0) + Carbon dioxide
PS(20:2(11Z,14Z)/20:1(11Z)) => PE(20:2(11Z,14Z)/20:1(11Z)) + Carbon dioxide
PS(20:2(11Z,14Z)/20:2(11Z,14Z)) => PE(20:2(11Z,14Z)/20:2(11Z,14Z)) + Carbon dioxide
PS(20:2(11Z,14Z)/20:3(5Z,8Z,11Z)) => PE(20:2(11Z,14Z)/20:3(5Z,8Z,11Z)) + Carbon dioxide
PS(20:2(11Z,14Z)/20:3(8Z,11Z,14Z)) => PE(20:2(11Z,14Z)/20:3(8Z,11Z,14Z)) + Carbon dioxide
PS(20:2(11Z,14Z)/20:4(5Z,8Z,11Z,14Z)) => PE(20:2(11Z,14Z)/20:4(5Z,8Z,11Z,14Z)) + Carbon dioxide
PS(20:2(11Z,14Z)/20:4(8Z,11Z,14Z,17Z)) => PE(20:2(11Z,14Z)/20:4(8Z,11Z,14Z,17Z)) + Carbon dioxide
PS(20:2(11Z,14Z)/20:5(5Z,8Z,11Z,14Z,17Z)) => PE(20:2(11Z,14Z)/20:5(5Z,8Z,11Z,14Z,17Z)) + Carbon dioxide
PS(20:2(11Z,14Z)/22:0) => PE(20:2(11Z,14Z)/22:0) + Carbon dioxide
PS(20:2(11Z,14Z)/22:1(13Z)) => PE(20:2(11Z,14Z)/22:1(13Z)) + Carbon dioxide
PS(20:2(11Z,14Z)/22:2(13Z,16Z)) => PE(20:2(11Z,14Z)/22:2(13Z,16Z)) + Carbon dioxide
PS(20:2(11Z,14Z)/22:4(7Z,10Z,13Z,16Z)) => PE(20:2(11Z,14Z)/22:4(7Z,10Z,13Z,16Z)) + Carbon dioxide
PS(20:2(11Z,14Z)/22:5(4Z,7Z,10Z,13Z,16Z)) => PE(20:2(11Z,14Z)/22:5(4Z,7Z,10Z,13Z,16Z)) + Carbon dioxide
PS(20:2(11Z,14Z)/22:5(7Z,10Z,13Z,16Z,19Z)) => PE(20:2(11Z,14Z)/22:5(7Z,10Z,13Z,16Z,19Z)) + Carbon dioxide
PS(20:2(11Z,14Z)/22:6(4Z,7Z,10Z,13Z,16Z,19Z)) => PE(20:2(11Z,14Z)/22:6(4Z,7Z,10Z,13Z,16Z,19Z)) + Carbon dioxide
PS(20:2(11Z,14Z)/24:0) => PE(20:2(11Z,14Z)/24:0) + Carbon dioxide
PS(20:2(11Z,14Z)/24:1(15Z)) => PE(20:2(11Z,14Z)/24:1(15Z)) + Carbon dioxide
PS(20:3(5Z,8Z,11Z)/14:0) => PE(20:3(5Z,8Z,11Z)/14:0) + Carbon dioxide
PS(20:3(5Z,8Z,11Z)/14:1(9Z)) => PE(20:3(5Z,8Z,11Z)/14:1(9Z)) + Carbon dioxide
PS(20:3(5Z,8Z,11Z)/15:0) => PE(20:3(5Z,8Z,11Z)/15:0) + Carbon dioxide
PS(20:3(5Z,8Z,11Z)/16:0) => PE(20:3(5Z,8Z,11Z)/16:0) + Carbon dioxide
PS(20:3(5Z,8Z,11Z)/16:1(9Z)) => PE(20:3(5Z,8Z,11Z)/16:1(9Z)) + Carbon dioxide
PS(20:3(5Z,8Z,11Z)/18:0) => PE(20:3(5Z,8Z,11Z)/18:0) + Carbon dioxide
PS(20:3(5Z,8Z,11Z)/18:1(11Z)) => PE(20:3(5Z,8Z,11Z)/18:1(11Z)) + Carbon dioxide
PS(20:3(5Z,8Z,11Z)/18:1(9Z)) => PE(20:3(5Z,8Z,11Z)/18:1(9Z)) + Carbon dioxide
PS(20:3(5Z,8Z,11Z)/18:2(9Z,12Z)) => PE(20:3(5Z,8Z,11Z)/18:2(9Z,12Z)) + Carbon dioxide
PS(20:3(5Z,8Z,11Z)/18:3(6Z,9Z,12Z)) => PE(20:3(5Z,8Z,11Z)/18:3(6Z,9Z,12Z)) + Carbon dioxide
PS(20:3(5Z,8Z,11Z)/18:3(9Z,12Z,15Z)) => PE(20:3(5Z,8Z,11Z)/18:3(9Z,12Z,15Z)) + Carbon dioxide
PS(20:3(5Z,8Z,11Z)/18:4(6Z,9Z,12Z,15Z)) => PE(20:3(5Z,8Z,11Z)/18:4(6Z,9Z,12Z,15Z)) + Carbon dioxide
PS(20:3(5Z,8Z,11Z)/20:0) => PE(20:3(5Z,8Z,11Z)/20:0) + Carbon dioxide
PS(20:3(5Z,8Z,11Z)/20:1(11Z)) => PE(20:3(5Z,8Z,11Z)/20:1(11Z)) + Carbon dioxide
PS(20:3(5Z,8Z,11Z)/20:2(11Z,14Z)) => PE(20:3(5Z,8Z,11Z)/20:2(11Z,14Z)) + Carbon dioxide
PS(20:3(5Z,8Z,11Z)/20:3(5Z,8Z,11Z)) => PE(20:3(5Z,8Z,11Z)/20:3(5Z,8Z,11Z)) + Carbon dioxide
PS(20:3(5Z,8Z,11Z)/20:3(8Z,11Z,14Z)) => PE(20:3(5Z,8Z,11Z)/20:3(8Z,11Z,14Z)) + Carbon dioxide
PS(20:3(5Z,8Z,11Z)/20:4(5Z,8Z,11Z,14Z)) => PE(20:3(5Z,8Z,11Z)/20:4(5Z,8Z,11Z,14Z)) + Carbon dioxide
PS(20:3(5Z,8Z,11Z)/20:4(8Z,11Z,14Z,17Z)) => PE(20:3(5Z,8Z,11Z)/20:4(8Z,11Z,14Z,17Z)) + Carbon dioxide
PS(20:3(5Z,8Z,11Z)/20:5(5Z,8Z,11Z,14Z,17Z)) => PE(20:3(5Z,8Z,11Z)/20:5(5Z,8Z,11Z,14Z,17Z)) + Carbon dioxide
PS(20:3(5Z,8Z,11Z)/22:0) => PE(20:3(5Z,8Z,11Z)/22:0) + Carbon dioxide
PS(20:3(5Z,8Z,11Z)/22:1(13Z)) => PE(20:3(5Z,8Z,11Z)/22:1(13Z)) + Carbon dioxide
PS(20:3(5Z,8Z,11Z)/22:2(13Z,16Z)) => PE(20:3(5Z,8Z,11Z)/22:2(13Z,16Z)) + Carbon dioxide
PS(20:3(5Z,8Z,11Z)/22:4(7Z,10Z,13Z,16Z)) => PE(20:3(5Z,8Z,11Z)/22:4(7Z,10Z,13Z,16Z)) + Carbon dioxide
PS(20:3(5Z,8Z,11Z)/22:5(4Z,7Z,10Z,13Z,16Z)) => PE(20:3(5Z,8Z,11Z)/22:5(4Z,7Z,10Z,13Z,16Z)) + Carbon dioxide
PS(20:3(5Z,8Z,11Z)/22:5(7Z,10Z,13Z,16Z,19Z)) => PE(20:3(5Z,8Z,11Z)/22:5(7Z,10Z,13Z,16Z,19Z)) + Carbon dioxide
PS(20:3(5Z,8Z,11Z)/22:6(4Z,7Z,10Z,13Z,16Z,19Z)) => PE(20:3(5Z,8Z,11Z)/22:6(4Z,7Z,10Z,13Z,16Z,19Z)) + Carbon dioxide
PS(20:3(5Z,8Z,11Z)/24:0) => PE(20:3(5Z,8Z,11Z)/24:0) + Carbon dioxide
PS(20:3(5Z,8Z,11Z)/24:1(15Z)) => PE(20:3(5Z,8Z,11Z)/24:1(15Z)) + Carbon dioxide
PS(20:3(8Z,11Z,14Z)/14:0) => PE(20:3(8Z,11Z,14Z)/14:0) + Carbon dioxide
PS(20:3(8Z,11Z,14Z)/14:1(9Z)) => PE(20:3(8Z,11Z,14Z)/14:1(9Z)) + Carbon dioxide
PS(20:3(8Z,11Z,14Z)/15:0) => PE(20:3(8Z,11Z,14Z)/15:0) + Carbon dioxide
PS(20:3(8Z,11Z,14Z)/16:0) => PE(20:3(8Z,11Z,14Z)/16:0) + Carbon dioxide
PS(20:3(8Z,11Z,14Z)/16:1(9Z)) => PE(20:3(8Z,11Z,14Z)/16:1(9Z)) + Carbon dioxide
PS(20:3(8Z,11Z,14Z)/18:0) => PE(20:3(8Z,11Z,14Z)/18:0) + Carbon dioxide
PS(20:3(8Z,11Z,14Z)/18:1(11Z)) => PE(20:3(8Z,11Z,14Z)/18:1(11Z)) + Carbon dioxide
PS(20:3(8Z,11Z,14Z)/18:1(9Z)) => PE(20:3(8Z,11Z,14Z)/18:1(9Z)) + Carbon dioxide
PS(20:3(8Z,11Z,14Z)/18:2(9Z,12Z)) => PE(20:3(8Z,11Z,14Z)/18:2(9Z,12Z)) + Carbon dioxide
PS(20:3(8Z,11Z,14Z)/18:3(6Z,9Z,12Z)) => PE(20:3(8Z,11Z,14Z)/18:3(6Z,9Z,12Z)) + Carbon dioxide
PS(20:3(8Z,11Z,14Z)/18:3(9Z,12Z,15Z)) => PE(20:3(8Z,11Z,14Z)/18:3(9Z,12Z,15Z)) + Carbon dioxide
PS(20:3(8Z,11Z,14Z)/18:4(6Z,9Z,12Z,15Z)) => PE(20:3(8Z,11Z,14Z)/18:4(6Z,9Z,12Z,15Z)) + Carbon dioxide
PS(20:3(8Z,11Z,14Z)/20:0) => PE(20:3(8Z,11Z,14Z)/20:0) + Carbon dioxide
PS(20:3(8Z,11Z,14Z)/20:1(11Z)) => PE(20:3(8Z,11Z,14Z)/20:1(11Z)) + Carbon dioxide
PS(20:3(8Z,11Z,14Z)/20:2(11Z,14Z)) => PE(20:3(8Z,11Z,14Z)/20:2(11Z,14Z)) + Carbon dioxide
PS(20:3(8Z,11Z,14Z)/20:3(5Z,8Z,11Z)) => PE(20:3(8Z,11Z,14Z)/20:3(5Z,8Z,11Z)) + Carbon dioxide
PS(20:3(8Z,11Z,14Z)/20:3(8Z,11Z,14Z)) => PE(20:3(8Z,11Z,14Z)/20:3(8Z,11Z,14Z)) + Carbon dioxide
PS(20:3(8Z,11Z,14Z)/20:4(5Z,8Z,11Z,14Z)) => PE(20:3(8Z,11Z,14Z)/20:4(5Z,8Z,11Z,14Z)) + Carbon dioxide
PS(20:3(8Z,11Z,14Z)/20:4(8Z,11Z,14Z,17Z)) => PE(20:3(8Z,11Z,14Z)/20:4(8Z,11Z,14Z,17Z)) + Carbon dioxide
PS(20:3(8Z,11Z,14Z)/20:5(5Z,8Z,11Z,14Z,17Z)) => PE(20:3(8Z,11Z,14Z)/20:5(5Z,8Z,11Z,14Z,17Z)) + Carbon dioxide
PS(20:3(8Z,11Z,14Z)/22:0) => PE(20:3(8Z,11Z,14Z)/22:0) + Carbon dioxide
PS(20:3(8Z,11Z,14Z)/22:1(13Z)) => PE(20:3(8Z,11Z,14Z)/22:1(13Z)) + Carbon dioxide
PS(20:3(8Z,11Z,14Z)/22:2(13Z,16Z)) => PE(20:3(8Z,11Z,14Z)/22:2(13Z,16Z)) + Carbon dioxide
PS(20:3(8Z,11Z,14Z)/22:4(7Z,10Z,13Z,16Z)) => PE(20:3(8Z,11Z,14Z)/22:4(7Z,10Z,13Z,16Z)) + Carbon dioxide
PS(20:3(8Z,11Z,14Z)/22:5(4Z,7Z,10Z,13Z,16Z)) => PE(20:3(8Z,11Z,14Z)/22:5(4Z,7Z,10Z,13Z,16Z)) + Carbon dioxide
PS(20:3(8Z,11Z,14Z)/22:5(7Z,10Z,13Z,16Z,19Z)) => PE(20:3(8Z,11Z,14Z)/22:5(7Z,10Z,13Z,16Z,19Z)) + Carbon dioxide
PS(20:3(8Z,11Z,14Z)/22:6(4Z,7Z,10Z,13Z,16Z,19Z)) => PE(20:3(8Z,11Z,14Z)/22:6(4Z,7Z,10Z,13Z,16Z,19Z)) + Carbon dioxide
PS(20:3(8Z,11Z,14Z)/24:0) => PE(20:3(8Z,11Z,14Z)/24:0) + Carbon dioxide
PS(20:3(8Z,11Z,14Z)/24:1(15Z)) => PE(20:3(8Z,11Z,14Z)/24:1(15Z)) + Carbon dioxide
PS(20:4(5Z,8Z,11Z,14Z)/14:0) => PE(20:4(5Z,8Z,11Z,14Z)/14:0) + Carbon dioxide
PS(20:4(5Z,8Z,11Z,14Z)/14:1(9Z)) => PE(20:4(5Z,8Z,11Z,14Z)/14:1(9Z)) + Carbon dioxide
PS(20:4(5Z,8Z,11Z,14Z)/15:0) => PE(20:4(5Z,8Z,11Z,14Z)/15:0) + Carbon dioxide
PS(20:4(5Z,8Z,11Z,14Z)/16:0) => PE(20:4(5Z,8Z,11Z,14Z)/16:0) + Carbon dioxide
PS(20:4(5Z,8Z,11Z,14Z)/16:1(9Z)) => PE(20:4(5Z,8Z,11Z,14Z)/16:1(9Z)) + Carbon dioxide
PS(20:4(5Z,8Z,11Z,14Z)/18:0) => PE(20:4(5Z,8Z,11Z,14Z)/18:0) + Carbon dioxide
PS(20:4(5Z,8Z,11Z,14Z)/18:1(11Z)) => PE(20:4(5Z,8Z,11Z,14Z)/18:1(11Z)) + Carbon dioxide
PS(20:4(5Z,8Z,11Z,14Z)/18:1(9Z)) => PE(20:4(5Z,8Z,11Z,14Z)/18:1(9Z)) + Carbon dioxide
PS(20:4(5Z,8Z,11Z,14Z)/18:2(9Z,12Z)) => PE(20:4(5Z,8Z,11Z,14Z)/18:2(9Z,12Z)) + Carbon dioxide
PS(20:4(5Z,8Z,11Z,14Z)/18:3(6Z,9Z,12Z)) => PE(20:4(5Z,8Z,11Z,14Z)/18:3(6Z,9Z,12Z)) + Carbon dioxide
PS(20:4(5Z,8Z,11Z,14Z)/18:3(9Z,12Z,15Z)) => PE(20:4(5Z,8Z,11Z,14Z)/18:3(9Z,12Z,15Z)) + Carbon dioxide
PS(20:4(5Z,8Z,11Z,14Z)/18:4(6Z,9Z,12Z,15Z)) => PE(20:4(5Z,8Z,11Z,14Z)/18:4(6Z,9Z,12Z,15Z)) + Carbon dioxide
PS(20:4(5Z,8Z,11Z,14Z)/20:0) => PE(20:4(5Z,8Z,11Z,14Z)/20:0) + Carbon dioxide
PS(20:4(5Z,8Z,11Z,14Z)/20:1(11Z)) => PE(20:4(5Z,8Z,11Z,14Z)/20:1(11Z)) + Carbon dioxide
PS(20:4(5Z,8Z,11Z,14Z)/20:2(11Z,14Z)) => PE(20:4(5Z,8Z,11Z,14Z)/20:2(11Z,14Z)) + Carbon dioxide
PS(20:4(5Z,8Z,11Z,14Z)/20:3(5Z,8Z,11Z)) => PE(20:4(5Z,8Z,11Z,14Z)/20:3(5Z,8Z,11Z)) + Carbon dioxide
PS(20:4(5Z,8Z,11Z,14Z)/20:3(8Z,11Z,14Z)) => PE(20:4(5Z,8Z,11Z,14Z)/20:3(8Z,11Z,14Z)) + Carbon dioxide
PS(20:4(5Z,8Z,11Z,14Z)/20:4(5Z,8Z,11Z,14Z)) => PE(20:4(5Z,8Z,11Z,14Z)/20:4(5Z,8Z,11Z,14Z)) + Carbon dioxide
PS(20:4(5Z,8Z,11Z,14Z)/20:4(8Z,11Z,14Z,17Z)) => PE(20:4(5Z,8Z,11Z,14Z)/20:4(8Z,11Z,14Z,17Z)) + Carbon dioxide
PS(20:4(5Z,8Z,11Z,14Z)/20:5(5Z,8Z,11Z,14Z,17Z)) => PE(20:4(5Z,8Z,11Z,14Z)/20:5(5Z,8Z,11Z,14Z,17Z)) + Carbon dioxide
PS(20:4(5Z,8Z,11Z,14Z)/22:0) => PE(20:4(5Z,8Z,11Z,14Z)/22:0) + Carbon dioxide
PS(20:4(5Z,8Z,11Z,14Z)/22:1(13Z)) => PE(20:4(5Z,8Z,11Z,14Z)/22:1(13Z)) + Carbon dioxide
PS(20:4(5Z,8Z,11Z,14Z)/22:2(13Z,16Z)) => PE(20:4(5Z,8Z,11Z,14Z)/22:2(13Z,16Z)) + Carbon dioxide
PS(20:4(5Z,8Z,11Z,14Z)/22:4(7Z,10Z,13Z,16Z)) => PE(20:4(5Z,8Z,11Z,14Z)/22:4(7Z,10Z,13Z,16Z)) + Carbon dioxide
PS(20:4(5Z,8Z,11Z,14Z)/22:5(4Z,7Z,10Z,13Z,16Z)) => PE(20:4(5Z,8Z,11Z,14Z)/22:5(4Z,7Z,10Z,13Z,16Z)) + Carbon dioxide
PS(20:4(5Z,8Z,11Z,14Z)/22:5(7Z,10Z,13Z,16Z,19Z)) => PE(20:4(5Z,8Z,11Z,14Z)/22:5(7Z,10Z,13Z,16Z,19Z)) + Carbon dioxide
PS(20:4(5Z,8Z,11Z,14Z)/22:6(4Z,7Z,10Z,13Z,16Z,19Z)) => PE(20:4(5Z,8Z,11Z,14Z)/22:6(4Z,7Z,10Z,13Z,16Z,19Z)) + Carbon dioxide
PS(20:4(5Z,8Z,11Z,14Z)/24:0) => PE(20:4(5Z,8Z,11Z,14Z)/24:0) + Carbon dioxide
PS(20:4(5Z,8Z,11Z,14Z)/24:1(15Z)) => PE(20:4(5Z,8Z,11Z,14Z)/24:1(15Z)) + Carbon dioxide
PS(20:4(8Z,11Z,14Z,17Z)/14:0) => PE(20:4(8Z,11Z,14Z,17Z)/14:0) + Carbon dioxide
PS(20:4(8Z,11Z,14Z,17Z)/14:1(9Z)) => PE(20:4(8Z,11Z,14Z,17Z)/14:1(9Z)) + Carbon dioxide
PS(20:4(8Z,11Z,14Z,17Z)/15:0) => PE(20:4(8Z,11Z,14Z,17Z)/15:0) + Carbon dioxide
PS(20:4(8Z,11Z,14Z,17Z)/16:0) => PE(20:4(8Z,11Z,14Z,17Z)/16:0) + Carbon dioxide
PS(20:4(8Z,11Z,14Z,17Z)/16:1(9Z)) => PE(20:4(8Z,11Z,14Z,17Z)/16:1(9Z)) + Carbon dioxide
PS(20:4(8Z,11Z,14Z,17Z)/18:0) => PE(20:4(8Z,11Z,14Z,17Z)/18:0) + Carbon dioxide
PS(20:4(8Z,11Z,14Z,17Z)/18:1(11Z)) => PE(20:4(8Z,11Z,14Z,17Z)/18:1(11Z)) + Carbon dioxide
PS(20:4(8Z,11Z,14Z,17Z)/18:1(9Z)) => PE(20:4(8Z,11Z,14Z,17Z)/18:1(9Z)) + Carbon dioxide
PS(20:4(8Z,11Z,14Z,17Z)/18:2(9Z,12Z)) => PE(20:4(8Z,11Z,14Z,17Z)/18:2(9Z,12Z)) + Carbon dioxide
PS(20:4(8Z,11Z,14Z,17Z)/18:3(6Z,9Z,12Z)) => PE(20:4(8Z,11Z,14Z,17Z)/18:3(6Z,9Z,12Z)) + Carbon dioxide
PS(20:4(8Z,11Z,14Z,17Z)/18:3(9Z,12Z,15Z)) => PE(20:4(8Z,11Z,14Z,17Z)/18:3(9Z,12Z,15Z)) + Carbon dioxide
PS(20:4(8Z,11Z,14Z,17Z)/18:4(6Z,9Z,12Z,15Z)) => PE(20:4(8Z,11Z,14Z,17Z)/18:4(6Z,9Z,12Z,15Z)) + Carbon dioxide
PS(20:4(8Z,11Z,14Z,17Z)/20:0) => PE(20:4(8Z,11Z,14Z,17Z)/20:0) + Carbon dioxide
PS(20:4(8Z,11Z,14Z,17Z)/20:1(11Z)) => PE(20:4(8Z,11Z,14Z,17Z)/20:1(11Z)) + Carbon dioxide
PS(20:4(8Z,11Z,14Z,17Z)/20:2(11Z,14Z)) => PE(20:4(8Z,11Z,14Z,17Z)/20:2(11Z,14Z)) + Carbon dioxide
PS(20:4(8Z,11Z,14Z,17Z)/20:3(5Z,8Z,11Z)) => PE(20:4(8Z,11Z,14Z,17Z)/20:3(5Z,8Z,11Z)) + Carbon dioxide
PS(20:4(8Z,11Z,14Z,17Z)/20:3(8Z,11Z,14Z)) => PE(20:4(8Z,11Z,14Z,17Z)/20:3(8Z,11Z,14Z)) + Carbon dioxide
PS(20:4(8Z,11Z,14Z,17Z)/20:4(5Z,8Z,11Z,14Z)) => PE(20:4(8Z,11Z,14Z,17Z)/20:4(5Z,8Z,11Z,14Z)) + Carbon dioxide
PS(20:4(8Z,11Z,14Z,17Z)/20:4(8Z,11Z,14Z,17Z)) => PE(20:4(8Z,11Z,14Z,17Z)/20:4(8Z,11Z,14Z,17Z)) + Carbon dioxide
PS(20:4(8Z,11Z,14Z,17Z)/20:5(5Z,8Z,11Z,14Z,17Z)) => PE(20:4(8Z,11Z,14Z,17Z)/20:5(5Z,8Z,11Z,14Z,17Z)) + Carbon dioxide
PS(20:4(8Z,11Z,14Z,17Z)/22:0) => PE(20:4(8Z,11Z,14Z,17Z)/22:0) + Carbon dioxide
PS(20:4(8Z,11Z,14Z,17Z)/22:1(13Z)) => PE(20:4(8Z,11Z,14Z,17Z)/22:1(13Z)) + Carbon dioxide
PS(20:4(8Z,11Z,14Z,17Z)/22:2(13Z,16Z)) => PE(20:4(8Z,11Z,14Z,17Z)/22:2(13Z,16Z)) + Carbon dioxide
PS(20:4(8Z,11Z,14Z,17Z)/22:4(7Z,10Z,13Z,16Z)) => PE(20:4(8Z,11Z,14Z,17Z)/22:4(7Z,10Z,13Z,16Z)) + Carbon dioxide
PS(20:4(8Z,11Z,14Z,17Z)/22:5(4Z,7Z,10Z,13Z,16Z)) => PE(20:4(8Z,11Z,14Z,17Z)/22:5(4Z,7Z,10Z,13Z,16Z)) + Carbon dioxide
PS(20:4(8Z,11Z,14Z,17Z)/22:5(7Z,10Z,13Z,16Z,19Z)) => PE(20:4(8Z,11Z,14Z,17Z)/22:5(7Z,10Z,13Z,16Z,19Z)) + Carbon dioxide
PS(20:4(8Z,11Z,14Z,17Z)/22:6(4Z,7Z,10Z,13Z,16Z,19Z)) => PE(20:4(8Z,11Z,14Z,17Z)/22:6(4Z,7Z,10Z,13Z,16Z,19Z)) + Carbon dioxide
PS(20:4(8Z,11Z,14Z,17Z)/24:0) => PE(20:4(8Z,11Z,14Z,17Z)/24:0) + Carbon dioxide
PS(20:4(8Z,11Z,14Z,17Z)/24:1(15Z)) => PE(20:4(8Z,11Z,14Z,17Z)/24:1(15Z)) + Carbon dioxide
PS(20:5(5Z,8Z,11Z,14Z,17Z)/14:0) => PE(20:5(5Z,8Z,11Z,14Z,17Z)/14:0) + Carbon dioxide
PS(20:5(5Z,8Z,11Z,14Z,17Z)/14:1(9Z)) => PE(20:5(5Z,8Z,11Z,14Z,17Z)/14:1(9Z)) + Carbon dioxide
PS(20:5(5Z,8Z,11Z,14Z,17Z)/15:0) => PE(20:5(5Z,8Z,11Z,14Z,17Z)/15:0) + Carbon dioxide
PS(20:5(5Z,8Z,11Z,14Z,17Z)/16:0) => PE(20:5(5Z,8Z,11Z,14Z,17Z)/16:0) + Carbon dioxide
PS(20:5(5Z,8Z,11Z,14Z,17Z)/16:1(9Z)) => PE(20:5(5Z,8Z,11Z,14Z,17Z)/16:1(9Z)) + Carbon dioxide
PS(20:5(5Z,8Z,11Z,14Z,17Z)/18:0) => PE(20:5(5Z,8Z,11Z,14Z,17Z)/18:0) + Carbon dioxide
PS(20:5(5Z,8Z,11Z,14Z,17Z)/18:1(11Z)) => PE(20:5(5Z,8Z,11Z,14Z,17Z)/18:1(11Z)) + Carbon dioxide
PS(20:5(5Z,8Z,11Z,14Z,17Z)/18:1(9Z)) => PE(20:5(5Z,8Z,11Z,14Z,17Z)/18:1(9Z)) + Carbon dioxide
PS(20:5(5Z,8Z,11Z,14Z,17Z)/18:2(9Z,12Z)) => PE(20:5(5Z,8Z,11Z,14Z,17Z)/18:2(9Z,12Z)) + Carbon dioxide
PS(20:5(5Z,8Z,11Z,14Z,17Z)/18:3(6Z,9Z,12Z)) => PE(20:5(5Z,8Z,11Z,14Z,17Z)/18:3(6Z,9Z,12Z)) + Carbon dioxide
PS(20:5(5Z,8Z,11Z,14Z,17Z)/18:3(9Z,12Z,15Z)) => PE(20:5(5Z,8Z,11Z,14Z,17Z)/18:3(9Z,12Z,15Z)) + Carbon dioxide
PS(20:5(5Z,8Z,11Z,14Z,17Z)/18:4(6Z,9Z,12Z,15Z)) => PE(20:5(5Z,8Z,11Z,14Z,17Z)/18:4(6Z,9Z,12Z,15Z)) + Carbon dioxide
PS(20:5(5Z,8Z,11Z,14Z,17Z)/20:0) => PE(20:5(5Z,8Z,11Z,14Z,17Z)/20:0) + Carbon dioxide
PS(20:5(5Z,8Z,11Z,14Z,17Z)/20:1(11Z)) => PE(20:5(5Z,8Z,11Z,14Z,17Z)/20:1(11Z)) + Carbon dioxide
PS(20:5(5Z,8Z,11Z,14Z,17Z)/20:2(11Z,14Z)) => PE(20:5(5Z,8Z,11Z,14Z,17Z)/20:2(11Z,14Z)) + Carbon dioxide
PS(20:5(5Z,8Z,11Z,14Z,17Z)/20:3(5Z,8Z,11Z)) => PE(20:5(5Z,8Z,11Z,14Z,17Z)/20:3(5Z,8Z,11Z)) + Carbon dioxide
PS(20:5(5Z,8Z,11Z,14Z,17Z)/20:3(8Z,11Z,14Z)) => PE(20:5(5Z,8Z,11Z,14Z,17Z)/20:3(8Z,11Z,14Z)) + Carbon dioxide
PS(20:5(5Z,8Z,11Z,14Z,17Z)/20:4(5Z,8Z,11Z,14Z)) => PE(20:5(5Z,8Z,11Z,14Z,17Z)/20:4(5Z,8Z,11Z,14Z)) + Carbon dioxide
PS(20:5(5Z,8Z,11Z,14Z,17Z)/20:4(8Z,11Z,14Z,17Z)) => PE(20:5(5Z,8Z,11Z,14Z,17Z)/20:4(8Z,11Z,14Z,17Z)) + Carbon dioxide
PS(20:5(5Z,8Z,11Z,14Z,17Z)/20:5(5Z,8Z,11Z,14Z,17Z)) => PE(20:5(5Z,8Z,11Z,14Z,17Z)/20:5(5Z,8Z,11Z,14Z,17Z)) + Carbon dioxide
PS(20:5(5Z,8Z,11Z,14Z,17Z)/22:0) => PE(20:5(5Z,8Z,11Z,14Z,17Z)/22:0) + Carbon dioxide
PS(20:5(5Z,8Z,11Z,14Z,17Z)/22:1(13Z)) => PE(20:5(5Z,8Z,11Z,14Z,17Z)/22:1(13Z)) + Carbon dioxide
PS(20:5(5Z,8Z,11Z,14Z,17Z)/22:2(13Z,16Z)) => PE(20:5(5Z,8Z,11Z,14Z,17Z)/22:2(13Z,16Z)) + Carbon dioxide
PS(20:5(5Z,8Z,11Z,14Z,17Z)/22:4(7Z,10Z,13Z,16Z)) => PE(20:5(5Z,8Z,11Z,14Z,17Z)/22:4(7Z,10Z,13Z,16Z)) + Carbon dioxide
PS(20:5(5Z,8Z,11Z,14Z,17Z)/22:5(4Z,7Z,10Z,13Z,16Z)) => PE(20:5(5Z,8Z,11Z,14Z,17Z)/22:5(4Z,7Z,10Z,13Z,16Z)) + Carbon dioxide
PS(20:5(5Z,8Z,11Z,14Z,17Z)/22:5(7Z,10Z,13Z,16Z,19Z)) => PE(20:5(5Z,8Z,11Z,14Z,17Z)/22:5(7Z,10Z,13Z,16Z,19Z)) + Carbon dioxide
PS(20:5(5Z,8Z,11Z,14Z,17Z)/22:6(4Z,7Z,10Z,13Z,16Z,19Z)) => PE(20:5(5Z,8Z,11Z,14Z,17Z)/22:6(4Z,7Z,10Z,13Z,16Z,19Z)) + Carbon dioxide
PS(20:5(5Z,8Z,11Z,14Z,17Z)/24:0) => PE(20:5(5Z,8Z,11Z,14Z,17Z)/24:0) + Carbon dioxide
PS(20:5(5Z,8Z,11Z,14Z,17Z)/24:1(15Z)) => PE(20:5(5Z,8Z,11Z,14Z,17Z)/24:1(15Z)) + Carbon dioxide
PS(22:0/14:0) => PE(22:0/14:0) + Carbon dioxide
PS(22:0/14:1(9Z)) => PE(22:0/14:1(9Z)) + Carbon dioxide
PS(22:0/15:0) => PE(22:0/15:0) + Carbon dioxide
PS(22:0/16:0) => PE(22:0/16:0) + Carbon dioxide
PS(22:0/16:1(9Z)) => PE(22:0/16:1(9Z)) + Carbon dioxide
PS(22:0/18:0) => PE(22:0/18:0) + Carbon dioxide
PS(22:0/18:1(11Z)) => PE(22:0/18:1(11Z)) + Carbon dioxide
PS(22:0/18:1(9Z)) => PE(22:0/18:1(9Z)) + Carbon dioxide
PS(22:0/18:2(9Z,12Z)) => PE(22:0/18:2(9Z,12Z)) + Carbon dioxide
PS(22:0/18:3(6Z,9Z,12Z)) => PE(22:0/18:3(6Z,9Z,12Z)) + Carbon dioxide
PS(22:0/18:3(9Z,12Z,15Z)) => PE(22:0/18:3(9Z,12Z,15Z)) + Carbon dioxide
PS(22:0/18:4(6Z,9Z,12Z,15Z)) => PE(22:0/18:4(6Z,9Z,12Z,15Z)) + Carbon dioxide
PS(22:0/20:0) => PE(22:0/20:0) + Carbon dioxide
PS(22:0/20:1(11Z)) => PE(22:0/20:1(11Z)) + Carbon dioxide
PS(22:0/20:2(11Z,14Z)) => PE(22:0/20:2(11Z,14Z)) + Carbon dioxide
PS(22:0/20:3(5Z,8Z,11Z)) => PE(22:0/20:3(5Z,8Z,11Z)) + Carbon dioxide
PS(22:0/20:3(8Z,11Z,14Z)) => PE(22:0/20:3(8Z,11Z,14Z)) + Carbon dioxide
PS(22:0/20:4(5Z,8Z,11Z,14Z)) => PE(22:0/20:4(5Z,8Z,11Z,14Z)) + Carbon dioxide
PS(22:0/20:4(8Z,11Z,14Z,17Z)) => PE(22:0/20:4(8Z,11Z,14Z,17Z)) + Carbon dioxide
PS(22:0/20:5(5Z,8Z,11Z,14Z,17Z)) => PE(22:0/20:5(5Z,8Z,11Z,14Z,17Z)) + Carbon dioxide
PS(22:0/22:0) => PE(22:0/22:0) + Carbon dioxide
PS(22:0/22:1(13Z)) => PE(22:0/22:1(13Z)) + Carbon dioxide
PS(22:0/22:2(13Z,16Z)) => PE(22:0/22:2(13Z,16Z)) + Carbon dioxide
PS(22:0/22:4(7Z,10Z,13Z,16Z)) => PE(22:0/22:4(7Z,10Z,13Z,16Z)) + Carbon dioxide
PS(22:0/22:5(4Z,7Z,10Z,13Z,16Z)) => PE(22:0/22:5(4Z,7Z,10Z,13Z,16Z)) + Carbon dioxide
PS(22:0/22:5(7Z,10Z,13Z,16Z,19Z)) => PE(22:0/22:5(7Z,10Z,13Z,16Z,19Z)) + Carbon dioxide
PS(22:0/22:6(4Z,7Z,10Z,13Z,16Z,19Z)) => PE(22:0/22:6(4Z,7Z,10Z,13Z,16Z,19Z)) + Carbon dioxide
PS(22:0/24:0) => PE(22:0/24:0) + Carbon dioxide
PS(22:0/24:1(15Z)) => PE(22:0/24:1(15Z)) + Carbon dioxide
PS(22:1(13Z)/14:0) => PE(22:1(13Z)/14:0) + Carbon dioxide
PS(22:1(13Z)/14:1(9Z)) => PE(22:1(13Z)/14:1(9Z)) + Carbon dioxide
PS(22:1(13Z)/15:0) => PE(22:1(13Z)/15:0) + Carbon dioxide
PS(22:1(13Z)/16:0) => PE(22:1(13Z)/16:0) + Carbon dioxide
PS(22:1(13Z)/16:1(9Z)) => PE(22:1(13Z)/16:1(9Z)) + Carbon dioxide

Enzyme or complex: Phosphatidylserine decarboxylase (Phosphatidylserine decarboxylase proenzyme, PISD, UniProt Q9UG56) (part 2 of 3)